One subsystem of Male whole body metabolic reconstruction, Harvey. (Digital-Metabolic-Twin-Centre/gpuGEM), a genome-scale metabolic model of Homo sapiens: 47122 reactions and 439 genes (part 75 of 230).
The model file names no subsystems; reactions are grouped by the subsystem or pathway that their identifiers have in BiGG, VMH, KEGG or MetaCyc, so a group may be only a fragment of its pathway.

reaction | equation | compartment | EC | gene rule | PMID
Muscle_EX_pcrn(e)_[bc] | Muscle_pcrn [extracellular space] ⇌ pcrn [bc] | several | - | - | -
Adipocytes_EX_pcrn(e)_[bc] | Adipocytes_pcrn [extracellular space] ⇌ pcrn [bc] | several | - | - | -
Heart_EX_pcrn(e)_[bc] | Heart_pcrn [extracellular space] ⇌ pcrn [bc] | several | - | - | -
Colon_EX_pcrn(e)_[bc] | pcrn [bc] → Colon_pcrn [extracellular space] | several | - | - | -
Brain_r1922 | Brain_na1 [extracellular space] + Brain_gln_L [extracellular space] + Brain_lys_L [cytosol] → Brain_na1 [cytosol] + Brain_gln_L [cytosol] + Brain_lys_L [extracellular space] | several | - | SLC7A6 | -
Brain_r1952 | Brain_na1 [extracellular space] + Brain_cys_L [extracellular space] + Brain_lys_L [cytosol] → Brain_na1 [cytosol] + Brain_cys_L [cytosol] + Brain_lys_L [extracellular space] | several | - | SLC7A6 | -
Brain_r1967 | Brain_na1 [extracellular space] + Brain_asn_L [extracellular space] + Brain_lys_L [cytosol] → Brain_na1 [cytosol] + Brain_asn_L [cytosol] + Brain_lys_L [extracellular space] | several | - | SLC7A6 | -
Brain_r1983 | Brain_na1 [extracellular space] + Brain_arg_L [cytosol] + Brain_hom_L [extracellular space] → Brain_na1 [cytosol] + Brain_arg_L [extracellular space] + Brain_hom_L [cytosol] | several | - | SLC7A6 | -
Brain_r1986 | Brain_na1 [extracellular space] + Brain_citr_L [cytosol] + Brain_hom_L [extracellular space] → Brain_na1 [cytosol] + Brain_hom_L [cytosol] + Brain_citr_L [extracellular space] | several | - | SLC7A6 | -
Brain_r1953 | Brain_na1 [extracellular space] + Brain_cys_L [extracellular space] + Brain_arg_L [cytosol] → Brain_na1 [cytosol] + Brain_cys_L [cytosol] + Brain_arg_L [extracellular space] | several | - | SLC7A6 | -
Brain_r1968 | Brain_na1 [extracellular space] + Brain_asn_L [extracellular space] + Brain_arg_L [cytosol] → Brain_na1 [cytosol] + Brain_asn_L [cytosol] + Brain_arg_L [extracellular space] | several | - | SLC7A6 | -
Brain_PTCRTD | Brain_ptrc [extracellular space] ⇌ Brain_ptrc [cytosol] | several | - | - | -
Brain_r0907 | Brain_ptrc [mitochondrion] ⇌ Brain_ptrc [cytosol] | several | - | - | -
Brain_r2261 | Brain_hco3 [cytosol] + Brain_HC02200 [cytosol] + Brain_HC02203 [extracellular space] → Brain_hco3 [extracellular space] + Brain_HC02200 [extracellular space] + Brain_HC02203 [cytosol] | several | - | SLCO1B1 | -
Brain_r2465 | Brain_zn2 [cytosol] → Brain_zn2 [extracellular space] | several | - | SLC30A1 | -
Brain_EX_zn2(e)_[csf] | Brain_zn2 [extracellular space] ⇌ zn2 [csf] | several | - | - | -
Scord_EX_zn2(e)_[csf] | Scord_zn2 [extracellular space] ⇌ zn2 [csf] | several | - | - | -
BBB_ZN2[CSF]exp | zn2 [csf] → zn2 [bc] | several | - | - | -
Brain_r1916 | Brain_na1 [extracellular space] + Brain_gly [extracellular space] + Brain_citr_L [cytosol] → Brain_na1 [cytosol] + Brain_gly [cytosol] + Brain_citr_L [extracellular space] | several | - | SLC7A6 | -
Brain_r2473 | Brain_pi [endoplasmic reticulum] + Brain_g6p [cytosol] → Brain_pi [cytosol] + Brain_g6p [endoplasmic reticulum] | several | - | SLC37A4 | -
Brain_HDCAtr | Brain_hdca [extracellular space] ⇌ Brain_hdca [cytosol] | several | - | SLC27A5 | -
Brain_r1144 | Brain_na1 [extracellular space] + Brain_glu_L [extracellular space] → Brain_na1 [cytosol] + Brain_glu_L [cytosol] | several | - | SLC38A3 | -
Brain_EX_ac(e)_[csf] | Brain_ac [extracellular space] ⇌ ac [csf] | several | - | - | -
Scord_EX_ac(e)_[csf] | Scord_ac [extracellular space] ⇌ ac [csf] | several | - | - | -
BBB_AC[CSF]exp | ac [csf] → ac [bc] | several | - | - | -
Liver_EX_ac(e)_[bc] | Liver_ac [extracellular space] ⇌ ac [bc] | several | - | - | -
Kidney_EX_ac(e)_[bc] | ac [bc] → Kidney_ac [extracellular space] | several | - | - | -
Kidney_EX_ac(e)_[u] | Kidney_ac [extracellular space] → ac [compartment u] | several | - | - | -
Kidney_EX_ac(e)_[bcK] | Kidney_ac [extracellular space] → Kidney_ac [bcK] | several | - | - | -
Kidney_EX_ac[bcK]_[bc] | Kidney_ac [bcK] → ac [bc] | several | - | - | -
Spleen_EX_ac(e)_[bc] | Spleen_ac [extracellular space] ⇌ ac [bc] | several | - | - | -
BBB_AC[CSF]upt | ac [bc] → ac [csf] | several | - | - | -
Lung_EX_ac(e)_[bc] | Lung_ac [extracellular space] ⇌ ac [bc] | several | - | - | -
Muscle_EX_ac(e)_[bc] | Muscle_ac [extracellular space] ⇌ ac [bc] | several | - | - | -
Skin_EX_ac(e)_[bc] | Skin_ac [extracellular space] ⇌ ac [bc] | several | - | - | -
Adipocytes_EX_ac(e)_[bc] | Adipocytes_ac [extracellular space] ⇌ ac [bc] | several | - | - | -
Heart_EX_ac(e)_[bc] | Heart_ac [extracellular space] ⇌ ac [bc] | several | - | - | -
Agland_EX_ac(e)_[bc] | Agland_ac [extracellular space] ⇌ ac [bc] | several | - | - | -
Thyroidgland_EX_ac(e)_[bc] | Thyroidgland_ac [extracellular space] ⇌ ac [bc] | several | - | - | -
Pthyroidgland_EX_ac(e)_[bc] | Pthyroidgland_ac [extracellular space] ⇌ ac [bc] | several | - | - | -
Testis_EX_ac(e)_[bc] | Testis_ac [extracellular space] ⇌ ac [bc] | several | - | - | -
Prostate_EX_ac(e)_[bc] | Prostate_ac [extracellular space] ⇌ ac [bc] | several | - | - | -
CD4Tcells_EX_ac(e)_[bc] | CD4Tcells_ac [extracellular space] ⇌ ac [bc] | several | - | - | -
Nkcells_EX_ac(e)_[bc] | Nkcells_ac [extracellular space] ⇌ ac [bc] | several | - | - | -
Monocyte_EX_ac(e)_[bc] | Monocyte_ac [extracellular space] ⇌ ac [bc] | several | - | - | -
Platelet_EX_ac(e)_[bc] | Platelet_ac [extracellular space] ⇌ ac [bc] | several | - | - | -
RBC_EX_ac(e)_[bc] | RBC_ac [extracellular space] ⇌ ac [bc] | several | - | - | -
Urinarybladder_EX_ac(e)_[bc] | Urinarybladder_ac [extracellular space] ⇌ ac [bc] | several | - | - | -
Bcells_EX_ac(e)_[bc] | Bcells_ac [extracellular space] ⇌ ac [bc] | several | - | - | -
Colon_EX_ac(e)_[bc] | ac [bc] → Colon_ac [extracellular space] | several | - | - | -
Gall_EX_ac(e)_[bc] | ac [bc] → Gall_ac [extracellular space] | several | - | - | -
Retina_EX_ac(e)_[bc] | Retina_ac [extracellular space] ⇌ ac [bc] | several | - | - | -
Stomach_EX_ac(e)_[bc] | Stomach_ac [extracellular space] ⇌ ac [bc] | several | - | - | -
Pancreas_EX_ac(e)_[bc] | ac [bc] → Pancreas_ac [extracellular space] | several | - | - | -
Brain_r1926 | Brain_na1 [extracellular space] + Brain_gln_L [extracellular space] + Brain_citr_L [cytosol] → Brain_na1 [cytosol] + Brain_gln_L [cytosol] + Brain_citr_L [extracellular space] | several | - | SLC7A6 | -
Brain_GLNt4 | Brain_na1 [extracellular space] + Brain_gln_L [extracellular space] → Brain_na1 [cytosol] + Brain_gln_L [cytosol] | several | - | SLC38A1 or SLC6A14 or SLC38A2 or SLC38A4 or (SLC6A19 and CLTRN) or (SLC6A19 and ACE2) | -
Brain_r1956 | Brain_na1 [extracellular space] + Brain_cys_L [extracellular space] + Brain_citr_L [cytosol] → Brain_na1 [cytosol] + Brain_cys_L [cytosol] + Brain_citr_L [extracellular space] | several | - | SLC7A6 | -
Brain_r1971 | Brain_na1 [extracellular space] + Brain_asn_L [extracellular space] + Brain_citr_L [cytosol] → Brain_na1 [cytosol] + Brain_asn_L [cytosol] + Brain_citr_L [extracellular space] | several | - | SLC7A6 | -
Brain_r1921 | Brain_na1 [extracellular space] + Brain_ala_L [extracellular space] + Brain_citr_L [cytosol] → Brain_na1 [cytosol] + Brain_ala_L [cytosol] + Brain_citr_L [extracellular space] | several | - | SLC7A6 | -
Brain_O2Stm | Brain_o2s [cytosol] ⇌ Brain_o2s [mitochondrion] | several | - | - | -
Brain_DHORD9 | Brain_q10 [mitochondrion] + Brain_dhor_S [cytosol] → Brain_q10h2 [mitochondrion] + Brain_orot [cytosol] | several | - | DHODH | -
Brain_q10tm | Brain_q10 [cytosol] ⇌ Brain_q10 [mitochondrion] | several | - | - | -
Brain_r0205 | Brain_q10 [mitochondrion] + Brain_glyc3p [cytosol] → Brain_dhap [cytosol] + Brain_q10h2 [mitochondrion] | several | - | GPD2 | -
Brain_DHAPtr | Brain_dhap [extracellular space] ⇌ Brain_dhap [cytosol] | several | - | - | -
Brain_r0853 | Brain_atp [cytosol] + Brain_pi [mitochondrion] → Brain_pi [cytosol] + Brain_atp [mitochondrion] | several | - | - | -
Brain_r1116 | Brain_atp [cytosol] ⇌ Brain_atp [extracellular space] | several | - | - | -
Brain_DOCO13EFATP | Brain_atp [cytosol] + Brain_coa [cytosol] + Brain_doco13ac [extracellular space] → Brain_amp [cytosol] + Brain_ppi [cytosol] + Brain_doco13ecoa [cytosol] | several | - | SLC27A1 or SLC27A2 or SLC27A3 or SLC27A4 or SLC27A5 or SLC27A6 | -
Brain_LINOFATPtc | Brain_atp [cytosol] + Brain_coa [cytosol] + Brain_lnlc [extracellular space] → Brain_amp [cytosol] + Brain_ppi [cytosol] + Brain_lnlccoa [cytosol] | several | - | SLC27A4 | -
Brain_OLEICFATPtc | Brain_atp [cytosol] + Brain_coa [cytosol] + Brain_ocdcea [extracellular space] → Brain_amp [cytosol] + Brain_ppi [cytosol] + Brain_odecoa [cytosol] | several | - | SLC27A4 | -
Brain_RTOTAL2FATPc | Brain_atp [cytosol] + Brain_coa [cytosol] + Brain_Rtotal2 [extracellular space] → Brain_amp [cytosol] + Brain_ppi [cytosol] + Brain_Rtotal2coa [cytosol] | several | - | SLC27A4 | -
Brain_RTOTALFATPc | Brain_atp [cytosol] + Brain_coa [cytosol] + Brain_Rtotal [extracellular space] → Brain_amp [cytosol] + Brain_ppi [cytosol] + Brain_Rtotalcoa [cytosol] | several | - | SLC27A4 | -
Brain_LGNCFATPtc | Brain_atp [cytosol] + Brain_coa [cytosol] + Brain_lgnc [extracellular space] → Brain_amp [cytosol] + Brain_ppi [cytosol] + Brain_ttccoa [cytosol] | several | - | SLC27A1 or SLC27A2 | -
Scord_EX_glc_D(e)_[csf] | glc_D [csf] → Scord_glc_D [extracellular space] | several | - | - | -
Scord_GLCt2_2 | 2 Scord_h [extracellular space] + Scord_glc_D [extracellular space] ⇌ 2 Scord_h [cytosol] + Scord_glc_D [cytosol] | several | - | SLC5A1 | -
Scord_GLCter | Scord_glc_D [cytosol] ⇌ Scord_glc_D [endoplasmic reticulum] | several | - | - | -
Scord_GLCMter | Scord_glc_D [endoplasmic reticulum] → Scord_glc_D [extracellular space] | several | - | - | -
Scord_3MOBt2im | Scord_h [cytosol] + Scord_3mob [cytosol] → Scord_h [mitochondrion] + Scord_3mob [mitochondrion] | several | - | - | -
Scord_ARGtm | Scord_h [mitochondrion] + Scord_arg_L [cytosol] ⇌ Scord_h [cytosol] + Scord_arg_L [mitochondrion] | several | - | SLC25A2 or SLC25A15 | -
Scord_r2400 | Scord_h [cytosol] + Scord_orn [cytosol] + Scord_arg_L [mitochondrion] → Scord_h [mitochondrion] + Scord_arg_L [cytosol] + Scord_orn [mitochondrion] | several | - | SLC25A2 | -
Scord_ARGtD | Scord_arg_L [extracellular space] ⇌ Scord_arg_L [cytosol] | several | - | SLC7A1 or SLC7A2 or SLC7A3 | -
Scord_BHBtm | Scord_h [cytosol] + Scord_bhb [cytosol] ⇌ Scord_h [mitochondrion] + Scord_bhb [mitochondrion] | several | - | - | -
Scord_GLUt2m | Scord_h [cytosol] + Scord_glu_L [cytosol] ⇌ Scord_h [mitochondrion] + Scord_glu_L [mitochondrion] | several | - | SLC25A18 or SLC25A12 or SLC25A22 or SLC25A13 | -
Scord_LYStm | Scord_h [mitochondrion] + Scord_lys_L [cytosol] ⇌ Scord_h [cytosol] + Scord_lys_L [mitochondrion] | several | - | SLC25A2 or SLC25A15 | -
Scord_3MOPt2im | Scord_h [cytosol] + Scord_3mop [cytosol] → Scord_h [mitochondrion] + Scord_3mop [mitochondrion] | several | - | - | -
Scord_ORNt3m | Scord_h [cytosol] + Scord_orn [mitochondrion] ⇌ Scord_h [mitochondrion] + Scord_orn [cytosol] | several | - | SLC25A2 or SLC25A15 | -
Scord_PHPYRtm | Scord_h [mitochondrion] + Scord_phpyr [mitochondrion] ⇌ Scord_h [cytosol] + Scord_phpyr [cytosol] | several | - | MPC1 and MPC2 | -
Scord_4MOPt2im | Scord_h [cytosol] + Scord_4mop [cytosol] → Scord_h [mitochondrion] + Scord_4mop [mitochondrion] | several | - | - | -
Scord_HMR_7757 | Scord_h [cytosol] + Scord_succoa [cytosol] ⇌ Scord_h [mitochondrion] + Scord_succoa [mitochondrion] | several | - | DBI | -
Scord_CYOR_u10m | 2 Scord_h [mitochondrion] + 2 Scord_ficytC [mitochondrion] + Scord_q10h2 [mitochondrion] → Scord_q10 [mitochondrion] + 2 Scord_focytC [mitochondrion] + 4 Scord_h [compartment i] | several | - | (UQCRC1 and UQCRH and MT-CYB and UQCR10 and UQCR11 and UQCRC2 and UQCRFS1 and CYC1 and UQCRQ and UQCRB) or (UQCRC1 and UQCRH and MT-CYB and UQCR10 and UQCR11 and UQCRC2 and CYC1 and UQCRFS1 and UQCRQ and UQCRB) | -
Scord_CYOOm3 | Scord_o2 [mitochondrion] + 7.92 Scord_h [mitochondrion] + 4 Scord_focytC [mitochondrion] → 1.96 Scord_h2o [mitochondrion] + 4 Scord_ficytC [mitochondrion] + 0.02 Scord_o2s [mitochondrion] + 4 Scord_h [compartment i] | several | - | COX8A and COX7A2 and COX5B and COX4I1 and COX8C and COX7A2L and COX7C and MT-CO1 and COX7B and COX6A2 and COX6C and MT-CO2 and COX5A and COX6B2 and MT-CO3 and COX7B2 and COX7A1 and COX6B1 and COX4I2 and COX6A1 | -
Scord_SULFOX | Scord_h2o [cytosol] + Scord_so3 [cytosol] + 2 Scord_ficytC [mitochondrion] → 2 Scord_h [cytosol] + 2 Scord_focytC [mitochondrion] + Scord_so4 [cytosol] | several | - | SUOX | -
Scord_CYOOm2 | Scord_o2 [mitochondrion] + 8 Scord_h [mitochondrion] + 4 Scord_focytC [mitochondrion] → 2 Scord_h2o [mitochondrion] + 4 Scord_ficytC [mitochondrion] + 4 Scord_h [compartment i] | several | - | (UQCRC1 and UQCRH and MT-CYB and UQCR11 and UQCR10 and UQCRC2 and CYC1 and UQCRFS1 and UQCRQ and UQCRB and COX6A1 and COX7A2 and COX6B1 and COX7C and COX4I1 and COX7B and COX5B and COX6A2 and COX6C and COX7B2 and COX8A and COX5A and COX8C) or (UQCRC1 and UQCRH and UQCR10 and UQCR11 and MT-CYB and UQCRC2 and UQCRFS1 and CYC1 and UQCRQ and UQCRB and COX6A1 and COX7A2 and COX6B1 and COX7C and COX4I1 and COX7B and COX5B and COX6A2 and COX6C and COX7B2 and COX8A and COX5A and COX8C) | -
Scord_HMR_3859 | 2 Scord_ficytC [mitochondrion] + Scord_lac_D [cytosol] → 2 Scord_h [cytosol] + Scord_pyr [cytosol] + 2 Scord_focytC [mitochondrion] | several | - | LDHD or CYB5D1 | -
Scord_ACNAMlt | Scord_h [cytosol] + Scord_acnam [cytosol] ⇌ Scord_h [compartment l] + Scord_acnam [compartment l] | several | - | SLC17A5 | -
Scord_GLCURtly | Scord_h [cytosol] + Scord_glcur [cytosol] ⇌ Scord_h [compartment l] + Scord_glcur [compartment l] | several | - | SLC17A5 | -
Scord_IDOURtly | Scord_h [cytosol] + Scord_idour [cytosol] ⇌ Scord_h [compartment l] + Scord_idour [compartment l] | several | - | SLC17A5 | -
Scord_ACt2r | Scord_h [extracellular space] + Scord_ac [extracellular space] ⇌ Scord_h [cytosol] + Scord_ac [cytosol] | several | - | - | -
Scord_ACtg | Scord_ac [cytosol] ⇌ Scord_ac [Golgi apparatus] | several | - | - | -
Scord_r2112 | Scord_ac [extracellular space] + Scord_lac_L [cytosol] ⇌ Scord_ac [cytosol] + Scord_lac_L [extracellular space] | several | - | SLC16A1 | -
Scord_r2110 | Scord_ac [extracellular space] + Scord_for [cytosol] ⇌ Scord_ac [cytosol] + Scord_for [extracellular space] | several | - | SLC16A1 | -
Scord_r2115 | Scord_ac [extracellular space] + Scord_bhb [cytosol] ⇌ Scord_ac [cytosol] + Scord_bhb [extracellular space] | several | - | SLC16A1 | -
Scord_BHBt | Scord_h [extracellular space] + Scord_bhb [extracellular space] ⇌ Scord_h [cytosol] + Scord_bhb [cytosol] | several | - | - | -
Scord_r2100 | Scord_bhb [cytosol] + Scord_pyr [extracellular space] ⇌ Scord_pyr [cytosol] + Scord_bhb [extracellular space] | several | - | SLC16A1 | -
Scord_PYRt2m | Scord_h [cytosol] + Scord_pyr [cytosol] → Scord_h [mitochondrion] + Scord_pyr [mitochondrion] | several | - | SLC16A1 | -
Scord_NADH2_u10m | 5 Scord_h [mitochondrion] + Scord_nadh [mitochondrion] + Scord_q10 [mitochondrion] → Scord_nad [mitochondrion] + Scord_q10h2 [mitochondrion] + 4 Scord_h [compartment i] | several | - | (NDUFB9 and NDUFS2 and NDUFS1 and NDUFA6 and NDUFA12 and NDUFB3 and NDUFB4 and NDUFS6 and NDUFC2 and NDUFA3 and NDUFA1 and NDUFS7 and NDUFS8 and NDUFB6 and NDUFC1 and NDUFA10 and NDUFS5 and NDUFB10 and MT-ND3 and TUSC3 and NDUFS3 and MT-ND6 and MT-ND4L and NDUFB1 and NDUFA7 and NDUFV1 and NDUFA5 and MT-ND4 and COXFA4 and NDUFA13 and NDUFB8 and NDUFA9 and NDUFA11 and NDUFB5 and NDUFS4 and NDUFB7 and MT-ND2 and NDUFA2 and NDUFA8 and NDUFB2 and MT-ND1 and NDUFV3 and NDUFAB1 and NDUFV2 and MT-ND5) or (NDUFB9 and NDUFS2 and NDUFS1 and NDUFA12 and NDUFA6 and NDUFB3 and NDUFB4 and NDUFS6 and NDUFA3 and NDUFC2 and NDUFA1 and NDUFS7 and NDUFS8 and TUSC3 and NDUFC1 and NDUFV3 and NDUFA10 and NDUFS5 and NDUFB10 and MT-ND3 and NDUFS3 and MT-ND6 and NDUFB6 and MT-ND4L and NDUFB1 and NDUFA7 and NDUFA5 and NDUFV1 and MT-ND4 and COXFA4 and NDUFA13 and NDUFB8 and NDUFA9 and NDUFA11 and NDUFB5 and NDUFS4 and MT-ND2 and NDUFB7 and NDUFA2 and NDUFA8 and NDUFB2 and NDUFAB1 and MT-ND1 and MT-ND5 and NDUFV2) or (NDUFB9 and NDUFS2 and NDUFS1 and NDUFA12 and NDUFA6 and NDUFB3 and NDUFB4 and NDUFS6 and NDUFC2 and NDUFA3 and NDUFS7 and NDUFA1 and NDUFS8 and TUSC3 and NDUFB6 and NDUFC1 and NDUFA10 and NDUFS5 and NDUFB10 and MT-ND3 and NDUFS3 and MT-ND6 and MT-ND4L and NDUFB1 and NDUFA7 and NDUFA5 and NDUFV1 and MT-ND4 and COXFA4 and NDUFA13 and NDUFB8 and NDUFA9 and NDUFB5 and NDUFA11 and NDUFS4 and MT-ND2 and NDUFB7 and NDUFA2 and NDUFA8 and NDUFB2 and NDUFV3 and NDUFAB1 and MT-ND1 and MT-ND5 and NDUFV2) or (NDUFB9 and NDUFS2 and NDUFS1 and NDUFA6 and NDUFA12 and NDUFB3 and NDUFB4 and NDUFS6 and NDUFC2 and NDUFA3 and NDUFS7 and NDUFA1 and NDUFS8 and NDUFC1 and NDUFA10 and NDUFS5 and MT-ND3 and NDUFB10 and NDUFS3 and TUSC3 and MT-ND6 and NDUFB6 and MT-ND4L and NDUFB1 and NDUFA7 and NDUFV1 and NDUFA5 and MT-ND4 and COXFA4 and NDUFA13 and NDUFB8 and NDUFA9 and NDUFB5 and NDUFA11 and NDUFS4 and NDUFB7 and MT-ND2 and NDUFA2 and NDUFA8 and NDUFB2 and NDUFAB1 and MT-ND1 and NDUFV3 and NDUFV2 and MT-ND5) or (NDUFB9 and NDUFS2 and NDUFS1 and NDUFA12 and NDUFA6 and NDUFB3 and NDUFB4 and NDUFS6 and NDUFA3 and NDUFC2 and NDUFA1 and NDUFS7 and NDUFS8 and NDUFC1 and NDUFV3 and NDUFA10 and NDUFS5 and NDUFB10 and MT-ND3 and NDUFS3 and TUSC3 and MT-ND6 and MT-ND4L and NDUFB6 and NDUFB1 and NDUFA7 and NDUFV1 and NDUFA5 and MT-ND4 and COXFA4 and NDUFA13 and NDUFB8 and NDUFA9 and NDUFA11 and NDUFB5 and NDUFS4 and NDUFB7 and MT-ND2 and NDUFA2 and NDUFA8 and NDUFB2 and NDUFAB1 and MT-ND1 and MT-ND5 and NDUFV2) or (NDUFB9 and NDUFS2 and NDUFS1 and NDUFA12 and NDUFA6 and NDUFB3 and NDUFB4 and NDUFS6 and NDUFA3 and NDUFC2 and NDUFS7 and NDUFA1 and NDUFS8 and NDUFB6 and NDUFC1 and NDUFV3 and NDUFA10 and NDUFS5 and MT-ND3 and NDUFB10 and NDUFS3 and TUSC3 and MT-ND6 and MT-ND4L and NDUFB1 and NDUFA7 and NDUFV1 and NDUFA5 and MT-ND4 and COXFA4 and NDUFA13 and NDUFB8 and NDUFA9 and NDUFA11 and NDUFB5 and NDUFS4 and NDUFB7 and MT-ND2 and NDUFA2 and NDUFA8 and NDUFB2 and MT-ND1 and NDUFAB1 and NDUFV2 and MT-ND5) or (NDUFB9 and NDUFS2 and NDUFS1 and NDUFA6 and NDUFA12 and NDUFB3 and NDUFB4 and NDUFS6 and NDUFC2 and NDUFA3 and NDUFA1 and NDUFS7 and NDUFS8 and TUSC3 and NDUFC1 and NDUFA10 and NDUFS5 and MT-ND3 and NDUFB10 and NDUFS3 and MT-ND6 and NDUFB6 and MT-ND4L and NDUFB1 and NDUFA7 and NDUFV1 and NDUFA5 and MT-ND4 and COXFA4 and NDUFA13 and NDUFB8 and NDUFA9 and NDUFB5 and NDUFA11 and NDUFS4 and NDUFB7 and MT-ND2 and NDUFA2 and NDUFA8 and NDUFB2 and MT-ND1 and NDUFV3 and NDUFAB1 and MT-ND5 and NDUFV2) or (NDUFB9 and NDUFS2 and NDUFS1 and NDUFA6 and NDUFA12 and NDUFB3 and NDUFB4 and NDUFS6 and NDUFC2 and NDUFA3 and NDUFS7 and NDUFA1 and NDUFS8 and TUSC3 and NDUFB6 and NDUFC1 and NDUFV3 and NDUFA10 and NDUFS5 and MT-ND3 and NDUFB10 and NDUFS3 and MT-ND6 and MT-ND4L and NDUFB1 and NDUFA7 and NDUFA5 and NDUFV1 and MT-ND4 and COXFA4 and NDUFA13 and NDUFB8 and NDUFA9 and NDUFB5 and NDUFA11 and NDUFS4 and NDUFB7 and MT-ND2 and NDUFA2 and NDUFA8 and NDUFB2 and NDUFAB1 and MT-ND1 and MT-ND5 and NDUFV2 and NDUFB11) | -

Subsystem: Transport